# Carbon metabolism - Borreliella mayonii
KEGG pathway bmay01200
Organism: Borreliella mayonii (Prokaryotes > Bacteria > Spirochaetota > Borreliella)
Genes are placed on KEGG's reference pathway by orthology. The organism may not use every step.
Class: Pathway map

## Glycolysis, core module involving three-carbon compounds (module M00002, complete in this genome)
Step 1: Glycerone phosphate <=> D-Glyceraldehyde 3-phosphate. D-Glyceraldehyde 3-phosphate <=> Glycerone phosphate (R01015, EC 5.3.1.1). Catalysed by triosephosphate isomerase (TIM): A7X70_00275.
Step 2: D-Glyceraldehyde 3-phosphate <=> 3-Phospho-D-glyceroyl phosphate. D-Glyceraldehyde 3-phosphate + Orthophosphate + NAD+ <=> 3-Phospho-D-glyceroyl phosphate + NADH + H+ (R01061, EC 1.2.1.12). Catalysed by glyceraldehyde 3-phosphate dehydrogenase (phosphorylating): A7X70_00285.
Step 3: 3-Phospho-D-glyceroyl phosphate <=> 3-Phospho-D-glycerate. ATP + 3-Phospho-D-glycerate <=> ADP + 3-Phospho-D-glyceroyl phosphate (R01512, EC 2.7.2.3). Catalysed by phosphoglycerate kinase: pgk (A7X70_00280).
Step 4: 3-Phospho-D-glycerate <=> 2-Phospho-D-glycerate. 2-Phospho-D-glycerate <=> 3-Phospho-D-glycerate (R01518, EC 5.4.2.11). Catalysed by 2,3-bisphosphoglycerate-dependent phosphoglycerate mutase: gpmA (A7X70_03315).
Step 5: 2-Phospho-D-glycerate <=> Phosphoenolpyruvate. 2-Phospho-D-glycerate <=> Phosphoenolpyruvate + H2O (R00658, EC 4.2.1.11). Catalysed by enolase 1/2/3: A7X70_01660.
Step 6: Phosphoenolpyruvate => Pyruvate. ATP + Pyruvate <=> ADP + Phosphoenolpyruvate (R00200, EC 2.7.1.40). Catalysed by pyruvate kinase: A7X70_01715.

## Pentose phosphate pathway, oxidative phase, glucose-6P => ribulose-5P (module M00006, complete in this genome)
Step 1: beta-D-Glucose 6-phosphate => D-Glucono-1,5-lactone 6-phosphate. beta-D-Glucose 6-phosphate + NADP+ <=> D-Glucono-1,5-lactone 6-phosphate + NADPH + H+ (R02736, EC 1.1.1.363, 1.1.1.49). Catalysed by glucose-6-phosphate 1-dehydrogenase: A7X70_03205. Alternatively: beta-D-Glucose 6-phosphate + NAD+ <=> D-Glucono-1,5-lactone 6-phosphate + NADH + H+ (R10907, EC 1.1.1.363). Catalysed by glucose-6-phosphate 1-dehydrogenase: A7X70_03205.
Step 2: D-Glucono-1,5-lactone 6-phosphate => 6-Phospho-D-gluconate. D-Glucono-1,5-lactone 6-phosphate + H2O <=> 6-Phospho-D-gluconate (R02035, EC 3.1.1.31). Catalysed by 6-phosphogluconolactonase: A7X70_01105.
Step 3: 6-Phospho-D-gluconate => D-Ribulose 5-phosphate. 6-Phospho-D-gluconate + NADP+ <=> D-Ribulose 5-phosphate + CO2 + NADPH + H+ (R01528, EC 1.1.1.44). Catalysed by 6-phosphogluconate dehydrogenase: A7X70_02795. Alternatively: 6-Phospho-D-gluconate + NAD+ <=> D-Ribulose 5-phosphate + CO2 + NADH + H+ (R10221, EC 1.1.1.343). Catalysed by 6-phosphogluconate dehydrogenase: A7X70_02795.

## Phosphate acetyltransferase-acetate kinase pathway, acetyl-CoA => acetate (module M00579, complete in this genome)
Step 1: Acetyl-CoA <=> Acetyl phosphate. Acetyl-CoA + Orthophosphate <=> CoA + Acetyl phosphate (R00230, EC 2.3.1.8). Catalysed by phosphate acetyltransferase: A7X70_02940.
Step 2: Acetyl phosphate <=> Acetate. ATP + Acetate <=> ADP + Acetyl phosphate (R00315, EC 2.7.2.1). Catalysed by acetate kinase: A7X70_03125.

## Glycolysis (Embden-Meyerhof pathway), glucose => pyruvate (module M00001, partly present)
Step 1: alpha-D-Glucose => alpha-D-Glucose 6-phosphate. Reaction R01786 or R02189 or R09085. No gene is listed for this step.
Step 2: alpha-D-Glucose 6-phosphate <=> D-Fructose 6-phosphate (R13199, EC 5.3.1.9). Catalysed by glucose-6-phosphate isomerase: pgi (A7X70_03680).
Step 3: D-Fructose 6-phosphate => D-Fructose 1,6-bisphosphate. ATP + D-Fructose 6-phosphate <=> ADP + D-Fructose 1,6-bisphosphate (R00756, EC 2.7.1.11). Catalysed by 6-phosphofructokinase 1: A7X70_03665.
Step 4: D-Fructose 1,6-bisphosphate <=> Glycerone phosphate + D-Glyceraldehyde 3-phosphate (R01068, EC 4.1.2.13). Catalysed by fructose-bisphosphate aldolase, class II: A7X70_02210.
Step 5: Glycerone phosphate <=> D-Glyceraldehyde 3-phosphate. Reaction R01015 (A7X70_00275), as in step 1 of module M00002.
Step 6: D-Glyceraldehyde 3-phosphate <=> 3-Phospho-D-glyceroyl phosphate. Reaction R01061 (A7X70_00285), as in step 2 of module M00002.
Step 7: 3-Phospho-D-glyceroyl phosphate <=> 3-Phospho-D-glycerate. Reaction R01512 (pgk), as in step 3 of module M00002.
Step 8: 3-Phospho-D-glycerate <=> 2-Phospho-D-glycerate. Reaction R01518 (gpmA), as in step 4 of module M00002.
Step 9: 2-Phospho-D-glycerate <=> Phosphoenolpyruvate. Reaction R00658 (A7X70_01660), as in step 5 of module M00002.
Step 10: Phosphoenolpyruvate => Pyruvate. Reaction R00200 (A7X70_01715), as in step 6 of module M00002.

## Further reactions
* Acetoacetyl-CoA <=> Acetyl-CoA. 2 Acetyl-CoA <=> CoA + Acetoacetyl-CoA (R00238, EC 2.3.1.9). Catalysed by acetyl-CoA C-acetyltransferase: A7X70_00540.
* D-Erythrose 4-phosphate + Glycerone phosphate => Sedoheptulose 1,7-bisphosphate. Sedoheptulose 1,7-bisphosphate <=> Glycerone phosphate + D-Erythrose 4-phosphate (R01829, EC 4.1.2.13). Catalysed by fructose-bisphosphate aldolase, class II: A7X70_02210.
* D-Ribose 5-phosphate <=> D-Ribulose 5-phosphate (R01056, EC 5.3.1.6). Catalysed by ribose 5-phosphate isomerase A: A7X70_03310.
* Glycine => L-Serine. 5,10-Methylenetetrahydrofolate + Glycine + H2O <=> Tetrahydrofolate + L-Serine (R00945, EC 2.1.2.1). Catalysed by glycine hydroxymethyltransferase: glyA (A7X70_03000).
* 10-Formyltetrahydrofolate => 5,10-Methenyltetrahydrofolate. 5,10-Methenyltetrahydrofolate + H2O <=> 10-Formyltetrahydrofolate + H+ (R01655, EC 3.5.4.9). Catalysed by methylenetetrahydrofolate dehydrogenase (NADP+) / methenyltetrahydrofolate cyclohydrolase: A7X70_00135.
* 5,10-Methenyltetrahydrofolate => 5,10-Methylenetetrahydrofolate. 5,10-Methylenetetrahydrofolate + NADP+ <=> 5,10-Methenyltetrahydrofolate + NADPH (R01220, EC 1.5.1.5). Catalysed by methylenetetrahydrofolate dehydrogenase (NADP+) / methenyltetrahydrofolate cyclohydrolase: A7X70_00135.
* D-Ribose 5-phosphate <=> 5-Phospho-alpha-D-ribose 1-diphosphate. ATP + D-Ribose 5-phosphate <=> AMP + 5-Phospho-alpha-D-ribose 1-diphosphate (R01049, EC 2.7.6.1). Catalysed by ribose-phosphate pyrophosphokinase: A7X70_02710.
* alpha-D-Glucose 6-phosphate <=> beta-D-Fructose 6-phosphate (R02740, EC 5.3.1.9). Catalysed by glucose-6-phosphate isomerase: pgi.

## Modules complete in this genome
* Glycolysis, core module involving three-carbon compounds (M00002)
* PRPP biosynthesis, ribose-5P => PRPP (M00005)
* Pentose phosphate pathway, oxidative phase, glucose-6P => ribulose-5P (M00006)
* Phosphate acetyltransferase-acetate kinase pathway, acetyl-CoA => acetate (M00579)
